A KEGG organism pathway
Organism: Psychrobacter sp. KH172YL61 (Prokaryotes > Bacteria > other Gammaproteobacteria > Psychrobacter)
Projected from a reference pathway through KEGG orthologs, so not all of it need apply to this organism.

## Reaction sequence 1
Step 1: L-Glutamate => gamma-L-Glutamyl-L-cysteine. ATP + L-Glutamate + L-Cysteine <=> ADP + Orthophosphate + gamma-L-Glutamyl-L-cysteine (R00894, EC 6.3.2.2). Catalysed by glutamate---cysteine ligase: PKHYL_00700.
Step 2: gamma-L-Glutamyl-L-cysteine => Glutathione. ATP + gamma-L-Glutamyl-L-cysteine + Glycine <=> ADP + Orthophosphate + Glutathione (R00497, EC 6.3.2.3). Catalysed by glutathione synthase: gshB (PKHYL_33540).

## Further reactions
- NADPH + Glutathione disulfide => NADP+ + Glutathione. 2 Glutathione + NADP+ <=> Glutathione disulfide + NADPH + H+ (R00115, EC 1.8.1.7). Catalysed by glutathione reductase (NADPH): PKHYL_32600.
- Glutathione => Glutathione disulfide. Hydrogen peroxide + 2 Glutathione <=> Glutathione disulfide + 2 H2O (R00274, EC 1.11.1.9). Catalysed by glutathione peroxidase: PKHYL_12510.
- Glutathione => Cys-Gly + L-Glutamate. Glutathione + H2O <=> Cys-Gly + L-Glutamate (R00494, EC 3.4.19.13). Catalysed by gamma-glutamyltranspeptidase / glutathione hydrolase: ggtA (PKHYL_21970).
- Cys-Gly => Glycine + L-Cysteine. Cys-Gly + H2O <=> L-Cysteine + Glycine (R00899, EC 3.4.11.1). Catalysed by leucyl aminopeptidase: pepA (PKHYL_00850).
- Glutathione + L-Amino acid => (5-L-Glutamyl)-L-amino acid + Cys-Gly. Glutathione + L-Amino acid <=> Cys-Gly + (5-L-Glutamyl)-L-amino acid (R01262, EC 2.3.2.2). Catalysed by gamma-glutamyltranspeptidase / glutathione hydrolase: ggtA.
- RX + Glutathione => R-S-Glutathione. RX + Glutathione <=> Halide + R-S-Glutathione (R03522, EC 2.5.1.18). Catalysed by glutathione S-transferase: PKHYL_12120, PKHYL_17000, PKHYL_21500, PKHYL_34200.
- R-S-Glutathione => R-S-Cysteinylglycine + L-Glutamate. R-S-Glutathione + H2O <=> R-S-Cysteinylglycine + L-Glutamate (R03916, EC 2.3.2.2). Catalysed by gamma-glutamyltranspeptidase / glutathione hydrolase: ggtA.
- R-S-Cysteinylglycine => S-Substituted L-cysteine + Glycine. R-S-Cysteinylglycine + H2O <=> S-Substituted L-cysteine + Glycine (R04951, EC 3.4.11.1). Catalysed by leucyl aminopeptidase: pepA.
- NADP+ => NADPH. Isocitrate + NADP+ <=> 2-Oxoglutarate + CO2 + NADPH + H+ (R00267, EC 1.1.1.42). Catalysed by isocitrate dehydrogenase: icd (PKHYL_05070).
- L-Ornithine => Putrescine. L-Ornithine <=> Putrescine + CO2 (R00670, EC 4.1.1.17). Catalysed by ornithine decarboxylase: PKHYL_00590.

Name of this pathway: Glutathione metabolism - Psychrobacter sp. KH172YL61
KEGG pathway pky00480
Class: Metabolism > Metabolism of other amino acids

## Modules complete in this genome
- Glutathione biosynthesis, glutamate => glutathione (M00118)
